Cardiolipin Biosynthesis CL(i-13:0/a-15:0/i-21:0/i-24:0)[rac] (SMP0417848)

Organism: Mus musculus
Category: Metabolite Pathway / Metabolic

Description:
Cardiolipin (CL) is an important component of the inner mitochondrial membrane where it constitutes about 20% of the total lipid composition. It is essential for the optimal function of numerous enzymes that are involved in mitochondrial energy metabolism (Wikipedia). Cardiolipin biosynthesis occurs mainly in the mitochondria, but there also exists an alternative synthesis route for CDP-diacylglycerol that takes place in the endoplasmic reticulum. This second route may supplement this pathway. All membrane-localized enzymes are coloured dark green in the image. First, dihydroxyacetone phosphate (or glycerone phosphate) from glycolysis is used by the cytosolic enzyme glycerol-3-phosphate dehydrogenase [NAD(+)] to synthesize sn-glycerol 3-phosphate. Second, the mitochondrial outer membrane enzyme glycerol-3-phosphate acyltransferase esterifies an acyl-group to the sn-1 position of sn-glycerol 3-phosphate to form 1-acyl-sn-glycerol 3-phosphate (lysophosphatidic acid or LPA). Third, the enzyme 1-acyl-sn-glycerol-3-phosphate acyltransferase converts LPA into phosphatidic acid (PA or 1,2-diacyl-sn-glycerol 3-phosphate) by esterifying an acyl-group to the sn-2 position of the glycerol backbone. PA is then transferred to the inner mitochondrial membrane to continue cardiolipin synthesis. Fourth, magnesium-dependent phosphatidate cytidylyltransferase catalyzes the conversion of PA into CDP-diacylglycerol. Fifth, CDP-diacylglycerol--glycerol-3-phosphate 3-phosphatidyltransferase synthesizes phosphatidylglycerophosphate (PGP). Sixth, phosphatidylglycerophosphatase and protein-tyrosine phosphatase dephosphorylates PGP to form phosphatidylglycerol (PG). Last, cardiolipin synthase catalyzes the synthesis of cardiolipin by transferring a phosphatidyl group from a second CDP-diacylglycerol to PG. It requires a divalent metal cation cofactor.

Reactions among these elements:
1. Dihydroxyacetone phosphate + NADH => Glycerol 3-phosphate + NAD; catalysed by Glycerol-3-phosphate dehydrogenase [NAD(+)], cytoplasmic (Gpd1)
2. Isotridecanoyl-CoA + Glycerol 3-phosphate => Coenzyme A + LysoPA(i-13:0/0:0); catalysed by Glycerol-3-phosphate acyltransferase
3. LysoPA(i-13:0/0:0) + Anteisopentadecanoyl-CoA => PA(i-13:0/a-15:0) + Coenzyme A; catalysed by 1-Acyl-sn-glycerol-3-phosphate acyltransferase epsilon
4. Cytidine triphosphate + PA(i-13:0/a-15:0) => Pyrophosphate + CDP-DG(i-13:0/a-15:0); catalysed by Phosphatidate cytidylyltransferase 2
5. CDP-DG(i-13:0/a-15:0) + Glycerol 3-phosphate => PGP(i-13:0/a-15:0) + Cytidine monophosphate; catalysed by CDP-diacylglycerol--glycerol-3-phosphate 3-phosphatidyltransferase, mitochondrial

Proteins:
Glycerol-3-phosphate dehydrogenase [NAD(+)], cytoplasmic (Gpd1, P13707); Glycerol-3-phosphate dehydrogenase [NAD(+)], cytoplasmic (Gpd1, Q5DTS5); 1-Acyl-sn-glycerol-3-phosphate acyltransferase epsilon (Agpat5, Q9D1E8); 1-acyl-sn-glycerol-3-phosphate acyltransferase epsilon (Agpat5, Q8CGN6); Phosphatidate cytidylyltransferase 2 (Cds2, Q99L43); Phosphatidate cytidylyltransferase 2 (Cds2, Q6NSU1); CDP-diacylglycerol--glycerol-3-phosphate 3-phosphatidyltransferase, mitochondrial (Pgs1, Q8BHF7); CDP-diacylglycerol--glycerol-3-phosphate 3-phosphatidyltransferase, mitochondrial (Pgs1, Q8R4R7); Phosphatidylglycerophosphatase and protein-tyrosine phosphatase 1 (Ptpmt1, Q66GT5); Phosphatidylglycerophosphatase and protein-tyrosine phosphatase 1 (Ptpmt1, Q9D622); Glycerol-3-phosphate acyltransferase; Cardiolipin synthase

Genes in the diagram:
Gpam, Crls1

Metabolites:
Anteisopentadecanoyl-CoA; CDP-DG(i-13:0/a-15:0); CDP-DG(i-21:0/i-24:0); Coenzyme A; Cytidine monophosphate; Cytidine triphosphate; Dihydroxyacetone phosphate; Glycerol 3-phosphate; Hydrogen Ion; Isotridecanoyl-CoA; LysoPA(i-13:0/0:0); NAD; NADH; PA(i-13:0/a-15:0); PG(16:0/16:0); PGP(i-13:0/a-15:0); Phosphate; Pyrophosphate; Water

References:
PMID 3027100, PMID 3755721, PMID 3015943, PMID 1721057, PMID 16682971, PMID 16141072